# Nucleotide metabolism - Anopheles arabiensis
KEGG pathway aara01232
Organism: Anopheles arabiensis (Eukaryotes > Animals > Insects > Diptera)
Genes are placed on KEGG's reference pathway by orthology. The organism may not use every step.
Class: Pathway map

## Deoxyribonucleotide biosynthesis, ADP/GDP/CDP/UDP => dATP/dGTP/dCTP/dUTP (module M00053, complete in this genome)
Step 1: ADP => dADP. dADP + Thioredoxin disulfide + H2O <=> Thioredoxin + ADP (R02017, EC 1.17.4.1). Catalysed by ribonucleoside-diphosphate reductase subunit M1: RnrL (120903092); ribonucleoside-diphosphate reductase subunit M2: RnrS (120895725).
Step 2: dADP <=> dATP. ATP + dADP <=> ADP + dATP (R01137, EC 2.7.4.6). Catalysed by nucleoside-diphosphate kinase: 120894046, awd (120895209).
Step 3: New starting compound: GDP => dGDP. dGDP + Thioredoxin disulfide + H2O <=> GDP + Thioredoxin (R02019, EC 1.17.4.1). Catalysed by ribonucleoside-diphosphate reductase subunit M1: RnrL; ribonucleoside-diphosphate reductase subunit M2: RnrS.
Step 4: dGDP <=> dGTP. ATP + dGDP <=> ADP + dGTP (R01857, EC 2.7.4.6). Catalysed by nucleoside-diphosphate kinase: 120894046, awd.
Step 5: New starting compound: CDP => dCDP. dCDP + Thioredoxin disulfide + H2O <=> Thioredoxin + CDP (R02024, EC 1.17.4.1). Catalysed by ribonucleoside-diphosphate reductase subunit M1: RnrL; ribonucleoside-diphosphate reductase subunit M2: RnrS.
Step 6: dCDP <=> dCTP. ATP + dCDP <=> ADP + dCTP (R02326, EC 2.7.4.6). Catalysed by nucleoside-diphosphate kinase: 120894046, awd.
Step 7: New starting compound: UDP <=> dUDP. dUDP + Thioredoxin disulfide + H2O <=> Thioredoxin + UDP (R02018, EC 1.17.4.1). Catalysed by ribonucleoside-diphosphate reductase subunit M1: RnrL; ribonucleoside-diphosphate reductase subunit M2: RnrS.
Step 8: dUDP <=> dUTP. ATP + dUDP <=> ADP + dUTP (R02331, EC 2.7.4.6). Catalysed by nucleoside-diphosphate kinase: 120894046, awd.

## Adenine ribonucleotide degradation, AMP => Urate (module M00958, complete in this genome)
Step 1: AMP => IMP. AMP + H2O <=> IMP + Ammonia (R00181, EC 3.5.4.6). Catalysed by AMP deaminase: 120905584.
Step 2: IMP => Inosine. IMP + H2O <=> Inosine + Orthophosphate (R01126, EC 3.1.3.5). Catalysed by 5'-nucleotidase: 120894913, Nt5b (120905729); 5'-nucleotidase: 120894835.
Step 3: From the substrate of step 1: AMP => Adenosine. AMP + H2O <=> Adenosine + Orthophosphate (R00183, EC 3.1.3.5). Catalysed by 5'-nucleotidase: 120894913, Nt5b; 5'-nucleotidase: 120894835.
Step 4: Adenosine => Inosine. Adenosine + H2O <=> Inosine + Ammonia (R01560, EC 3.5.4.4). Catalysed by adenosine deaminase CECR1: 120894245, 120895197, 120895198.
Step 5: Inosine <=> Hypoxanthine. Inosine + Orthophosphate <=> Hypoxanthine + alpha-D-Ribose 1-phosphate (R01863, EC 2.4.2.1). Catalysed by purine-nucleoside phosphorylase: 120895281, 120895282.
Step 6: Hypoxanthine => Xanthine. Hypoxanthine + NAD+ + H2O <=> Xanthine + NADH + H+ (R01768, EC 1.17.1.4). Catalysed by xanthine dehydrogenase/oxidase: 120894535, 120897231, 120902756, 120902793, ry (120902945), 120902946, 120907621, 120908477, 120908478. Alternatively: Hypoxanthine + Oxygen + H2O <=> Xanthine + Hydrogen peroxide (R01769, EC 1.17.3.2). Catalysed by xanthine dehydrogenase/oxidase: 120894535, 120897231, 120902756, 120902793, ry, 120902946, 120907621, 120908477, 120908478.
Step 7: Xanthine => Urate. Xanthine + NAD+ + H2O <=> Urate + NADH + H+ (R02103, EC 1.17.1.4). Catalysed by xanthine dehydrogenase/oxidase: 120894535, 120897231, 120902756, 120902793, ry, 120902946, 120907621, 120908477, 120908478. Alternatively: Xanthine + H2O + Oxygen <=> Urate + Hydrogen peroxide (R02107, EC 1.17.3.2). Catalysed by xanthine dehydrogenase/oxidase: 120894535, 120897231, 120902756, 120902793, ry, 120902946, 120907621, 120908477, 120908478.

## Pyrimidine deoxyribonucleotide biosynthesis, UDP => dTTP (module M00938, complete in this genome)
Step 1: UDP <=> dUDP. Reaction R02018 (RnrL, RnrS), as in step 7 of module M00053.
Step 2: dUDP <=> dUTP. Reaction R02331 (120894046, awd), as in step 8 of module M00053.
Step 3: dUTP => dUMP. dUTP + H2O <=> dUMP + Diphosphate (R02100, EC 3.6.1.23). Catalysed by dUTP diphosphatase: dUTPase (120901464).
Step 4: dUMP => dTMP. dUMP + 5,10-Methylenetetrahydrofolate <=> Dihydrofolate + dTMP (R02101, EC 2.1.1.45). Catalysed by thymidylate synthase: 120900193.
Step 5: dTMP => dTDP. ATP + dTMP <=> ADP + dTDP (R02094, EC 2.7.4.9). Catalysed by dTMP kinase: 120893734.
Step 6: dTDP <=> dTTP. ATP + dTDP <=> ADP + dTTP (R02093, EC 2.7.4.6). Catalysed by nucleoside-diphosphate kinase: 120894046, awd.

## Adenine ribonucleotide biosynthesis, IMP => ADP,ATP (module M00049, complete in this genome)
Step 1: IMP => N6-(1,2-Dicarboxyethyl)-AMP. GTP + IMP + L-Aspartate <=> GDP + Orthophosphate + N6-(1,2-Dicarboxyethyl)-AMP (R01135, EC 6.3.4.4). Catalysed by adenylosuccinate synthase: Adss (120893424).
Step 2: N6-(1,2-Dicarboxyethyl)-AMP => AMP. N6-(1,2-Dicarboxyethyl)-AMP <=> Fumarate + AMP (R01083, EC 4.3.2.2). Catalysed by adenylosuccinate lyase: Adsl (120897701).
Step 3: AMP <=> ADP. ATP + AMP <=> 2 ADP (R00127, EC 2.7.4.3). Catalysed by adenylate kinase: Ak2 (120893197), 120898003, Ak1 (120900037); adenylate kinase: Ak6 (120905582). Alternatively: Nucleoside triphosphate + AMP <=> NDP + ADP (R00333, EC 2.7.4.10). Catalysed by nucleoside-triphosphate--adenylate kinase: Ak3 (120903894).
Step 4: ADP <=> ATP. ATP + NDP <=> ADP + Nucleoside triphosphate (R00331, EC 2.7.4.6). Catalysed by nucleoside-diphosphate kinase: 120894046, awd.

## Guanine ribonucleotide biosynthesis, IMP => GDP,GTP (module M00050, complete in this genome)
Step 1: IMP => Xanthosine 5'-phosphate. IMP + NAD+ + H2O <=> Xanthosine 5'-phosphate + NADH + H+ (R01130, EC 1.1.1.205). Catalysed by IMP dehydrogenase: ras (120902559).
Step 2: Xanthosine 5'-phosphate => GMP. ATP + Xanthosine 5'-phosphate + Ammonia <=> AMP + Diphosphate + GMP (R01230, EC 6.3.5.2). Catalysed by GMP synthase (glutamine-hydrolysing): bur (120904313). Alternatively: ATP + Xanthosine 5'-phosphate + L-Glutamine + H2O <=> AMP + Diphosphate + GMP + L-Glutamate (R01231, EC 6.3.5.2). Catalysed by GMP synthase (glutamine-hydrolysing): bur.
Step 3: GMP <=> GDP. ATP + GMP <=> ADP + GDP (R00332, EC 2.7.4.8). Catalysed by guanylate kinase: 120904745.
Step 4: GDP <=> GTP. ATP + GDP <=> ADP + GTP (R00330, EC 2.7.4.6). Catalysed by nucleoside-diphosphate kinase: 120894046, awd.

## Pyrimidine ribonucleotide biosynthesis, UMP => UDP/UTP,CDP/CTP (module M00052, complete in this genome)
Step 1: UMP <=> UDP. ATP + UMP <=> ADP + UDP (R00158, EC 2.7.4.14). Catalysed by UMP-CMP kinase: Dak1 (120904803).
Step 2: UDP <=> UTP. ATP + UDP <=> ADP + UTP (R00156, EC 2.7.4.6). Catalysed by nucleoside-diphosphate kinase: 120894046, awd.
Step 3: UTP => CTP. ATP + UTP + Ammonia <=> ADP + Orthophosphate + CTP (R00571, EC 6.3.4.2). Catalysed by CTP synthase: Ctps (120900622). Alternatively: ATP + UTP + L-Glutamine + H2O <=> ADP + Orthophosphate + CTP + L-Glutamate (R00573, EC 6.3.4.2). Catalysed by CTP synthase: Ctps.
Step 4: CTP <=> CDP. ATP + CDP <=> ADP + CTP (R00570, EC 2.7.4.6). Catalysed by nucleoside-diphosphate kinase: 120894046, awd.

## Guanine ribonucleotide degradation, GMP => Urate (module M00959, complete in this genome)
Step 1: GMP => Guanosine. GMP + H2O <=> Guanosine + Orthophosphate (R01227, EC 3.1.3.5). Catalysed by 5'-nucleotidase: 120894913, Nt5b; 5'-nucleotidase: 120894835.
Step 2: Guanosine <=> Guanine. Guanosine + Orthophosphate <=> Guanine + alpha-D-Ribose 1-phosphate (R02147, EC 2.4.2.1). Catalysed by purine-nucleoside phosphorylase: 120895281, 120895282.
Step 3: Guanine => Xanthine. Guanine + H2O <=> Xanthine + Ammonia (R01676, EC 3.5.4.3). Catalysed by guanine deaminase: DhpD (120896722).
Step 4: Xanthine => Urate. Reaction R02103 (120894535, 120897231, 120902756, 120902793, ry, 120902946, 120907621, 120908477, 120908478), as in step 7 of module M00958. Alternatively: Reaction R02107 (120894535, 120897231, 120902756, 120902793, ry, 120902946, 120907621, 120908477, 120908478), as in step 7 of module M00958.

## Further reactions
Adenine <=> AMP. AMP + Diphosphate <=> Adenine + 5-Phospho-alpha-D-ribose 1-diphosphate (R00190, EC 2.4.2.7). Catalysed by adenine phosphoribosyltransferase: Aprt (120895832).
GDP => GMP. GDP + H2O <=> GMP + Orthophosphate (R00328, EC 3.6.1.6). Catalysed by ectonucleoside triphosphate diphosphohydrolase 5/6: NTPase (120901418); soluble calcium-activated nucleotidase 1: 120896114.
Deoxyguanosine => dGMP. ATP + Deoxyguanosine <=> ADP + dGMP (R01967, EC 2.7.1.145). Catalysed by deoxynucleoside kinase: 120898076.
dGMP => Deoxyguanosine. dGMP + H2O <=> Deoxyguanosine + Orthophosphate (R01968, EC 3.1.3.5, 3.1.3.89). Catalysed by 5'-nucleotidase: 120894913, Nt5b; 5'-deoxynucleotidase: 120904315; 5'-nucleotidase: 120894835.
Deoxyguanosine <=> Guanine. Deoxyguanosine + Orthophosphate <=> Guanine + 2-Deoxy-D-ribose 1-phosphate (R01969, EC 2.4.2.1). Catalysed by purine-nucleoside phosphorylase: 120895281, 120895282.
dGMP <=> dGDP. ATP + dGMP <=> ADP + dGDP (R02090, EC 2.7.4.8). Catalysed by guanylate kinase: 120904745.
UMP => Uridine. UMP + H2O <=> Uridine + Orthophosphate (R00963, EC 3.1.3.5). Catalysed by 5'-nucleotidase: 120894913, Nt5b; 5'-nucleotidase: 120894835.
Uridine => UMP. ATP + Uridine <=> ADP + UMP (R00964, EC 2.7.1.48). Catalysed by uridine kinase: Uck (120893624), l(2)k01209 (120908570).
Uridine => UMP. GTP + Uridine <=> GDP + UMP (R00968, EC 2.7.1.48). Catalysed by uridine kinase: Uck, l(2)k01209.
Uridine <=> Uracil. Uridine + Orthophosphate <=> Uracil + alpha-D-Ribose 1-phosphate (R01876, EC 2.4.2.3). Catalysed by uridine phosphorylase: 120905976.
CMP => Cytidine. CMP + H2O <=> Cytidine + Orthophosphate (R00511, EC 3.1.3.5, 3.1.3.91). Catalysed by 5'-nucleotidase: 120894913, Nt5b; 5'-nucleotidase: 120894835; 7-methylguanosine nucleotidase: cN-IIIB (120901545).
Cytidine => CMP. ATP + Cytidine <=> ADP + CMP (R00513, EC 2.7.1.48). Catalysed by uridine kinase: Uck, l(2)k01209.
CMP <=> CDP. ATP + CMP <=> ADP + CDP (R00512, EC 2.7.4.14). Catalysed by UMP-CMP kinase: Dak1.
Cytidine => CMP. GTP + Cytidine <=> GDP + CMP (R00517, EC 2.7.1.48). Catalysed by uridine kinase: Uck, l(2)k01209.
Cytidine => Uridine. Cytidine + H2O <=> Uridine + Ammonia (R01878, EC 3.5.4.5). Catalysed by cytidine deaminase: 120902406.
dCMP => dUMP. dCMP + H2O <=> dUMP + Ammonia (R01663, EC 3.5.4.12). Catalysed by dCMP deaminase: 120901273.
dUMP => dUDP. ATP + dUMP <=> ADP + dUDP (R02098, EC 2.7.4.9). Catalysed by dTMP kinase: 120893734.
dUMP => Deoxyuridine. dUMP + H2O <=> Deoxyuridine + Orthophosphate (R02102, EC 3.1.3.5, 3.1.3.89). Catalysed by 5'-nucleotidase: 120894913, Nt5b; 5'-deoxynucleotidase: 120904315; 5'-nucleotidase: 120894835.
Deoxyuridine => dUMP. ATP + Deoxyuridine <=> ADP + dUMP (R02099, EC 2.7.1.145). Catalysed by deoxynucleoside kinase: 120898076.
dCMP => Deoxycytidine. dCMP + H2O <=> Deoxycytidine + Orthophosphate (R01664, EC 3.1.3.5, 3.1.3.89). Catalysed by 5'-nucleotidase: 120894913, Nt5b; 5'-deoxynucleotidase: 120904315; 5'-nucleotidase: 120894835.
Deoxycytidine => dCMP. ATP + Deoxycytidine <=> ADP + dCMP (R01666, EC 2.7.1.145). Catalysed by deoxynucleoside kinase: 120898076.
dCMP <=> dCDP. ATP + dCMP <=> ADP + dCDP (R01665, EC 2.7.4.14). Catalysed by UMP-CMP kinase: Dak1.
Deoxycytidine => Deoxyuridine. Deoxycytidine + H2O <=> Deoxyuridine + Ammonia (R02485, EC 3.5.4.5). Catalysed by cytidine deaminase: 120902406.
dTMP => Thymidine. dTMP + H2O <=> Thymidine + Orthophosphate (R01569, EC 3.1.3.5, 3.1.3.89). Catalysed by 5'-nucleotidase: 120894913, Nt5b; 5'-deoxynucleotidase: 120904315; 5'-nucleotidase: 120894835.
Thymidine => dTMP. ATP + Thymidine <=> ADP + dTMP (R01567, EC 2.7.1.145). Catalysed by deoxynucleoside kinase: 120898076.
Adenosine <=> AMP. ATP + Adenosine <=> ADP + AMP (R00185, EC 2.7.1.20). Catalysed by adenosine kinase: Adk2 (120900393), Adk3 (120903487).
Adenosine <=> Adenine. Adenosine + Orthophosphate <=> Adenine + alpha-D-Ribose 1-phosphate (R01561, EC 2.4.2.1). Catalysed by purine-nucleoside phosphorylase: 120895281, 120895282.
Xanthosine 5'-phosphate => Xanthosine. Xanthosine 5'-phosphate + H2O <=> Xanthosine + Orthophosphate (R02719, EC 3.1.3.5). Catalysed by 5'-nucleotidase: 120894913, Nt5b; 5'-nucleotidase: 120894835.
Xanthosine <=> Xanthine. Xanthosine + Orthophosphate <=> Xanthine + alpha-D-Ribose 1-phosphate (R02297, EC 2.4.2.1). Catalysed by purine-nucleoside phosphorylase: 120895281, 120895282.
ATP => ADP. ATP + H2O <=> ADP + Orthophosphate (R00086, EC 3.6.1.15). Catalysed by nucleoside-triphosphatase: 120897214.
XTP => Xanthosine 5'-phosphate. XTP + H2O <=> Xanthosine 5'-phosphate + Diphosphate (R02720, EC 3.6.1.66). Catalysed by XTP/dITP diphosphohydrolase: 120903316.
dIDP <=> dITP. ATP + dIDP <=> ADP + dITP (R03530, EC 2.7.4.6). Catalysed by nucleoside-diphosphate kinase: 120894046, awd.
dITP => 2'-Deoxyinosine 5'-phosphate. dITP + H2O <=> 2'-Deoxyinosine 5'-phosphate + Diphosphate (R03531, EC 3.6.1.66). Catalysed by XTP/dITP diphosphohydrolase: 120903316.
2'-Deoxyinosine 5'-phosphate => Deoxyinosine. 2'-Deoxyinosine 5'-phosphate + H2O <=> Deoxyinosine + Orthophosphate (R12958, EC 3.1.3.5, 3.1.3.89). Catalysed by 5'-nucleotidase: 120894913, Nt5b; 5'-deoxynucleotidase: 120904315; 5'-nucleotidase: 120894835.
Deoxyinosine <=> Hypoxanthine. Deoxyinosine + Orthophosphate <=> Hypoxanthine + 2-Deoxy-D-ribose 1-phosphate (R02748, EC 2.4.2.1). Catalysed by purine-nucleoside phosphorylase: 120895281, 120895282.
IDP <=> ITP. ATP + IDP <=> ADP + ITP (R00722, EC 2.7.4.6). Catalysed by nucleoside-diphosphate kinase: 120894046, awd.
IDP => IMP. IDP + H2O <=> IMP + Orthophosphate (R00961, EC 3.6.1.6). Catalysed by ectonucleoside triphosphate diphosphohydrolase 5/6: NTPase; soluble calcium-activated nucleotidase 1: 120896114.
dAMP <=> dADP. ATP + dAMP <=> ADP + dADP (R01547, EC 2.7.4.3). Catalysed by adenylate kinase: Ak2, 120898003, Ak1; adenylate kinase: Ak6.
dAMP => Deoxyadenosine. dAMP + H2O <=> Deoxyadenosine + Orthophosphate (R02088, EC 3.1.3.5, 3.1.3.89). Catalysed by 5'-nucleotidase: 120894913, Nt5b; 5'-deoxynucleotidase: 120904315; 5'-nucleotidase: 120894835.
Deoxyadenosine => dAMP. ATP + Deoxyadenosine <=> ADP + dAMP (R02089, EC 2.7.1.145). Catalysed by deoxynucleoside kinase: 120898076.
Deoxyadenosine => Deoxyinosine. Deoxyadenosine + H2O <=> Deoxyinosine + Ammonia (R02556, EC 3.5.4.4). Catalysed by adenosine deaminase CECR1: 120894245, 120895197, 120895198.
Deoxyadenosine <=> Adenine. Deoxyadenosine + Orthophosphate <=> Adenine + 2-Deoxy-D-ribose 1-phosphate (R02557, EC 2.4.2.1). Catalysed by purine-nucleoside phosphorylase: 120895281, 120895282.

## Modules complete in this genome
Adenine ribonucleotide biosynthesis, IMP => ADP,ATP (M00049)
Guanine ribonucleotide biosynthesis, IMP => GDP,GTP (M00050)
Pyrimidine ribonucleotide biosynthesis, UMP => UDP/UTP,CDP/CTP (M00052)
Deoxyribonucleotide biosynthesis, ADP/GDP/CDP/UDP => dATP/dGTP/dCTP/dUTP (M00053)
Pyrimidine deoxyribonucleotide biosynthesis, UDP => dTTP (M00938)
Guanine ribonucleotide degradation, GMP => Urate (M00959)
Adenine ribonucleotide degradation, AMP => Urate (M00958)
